A KEGG organism pathway
Organism: Leptolyngbya sp. PCC 7376 (Prokaryotes > Bacteria > Cyanobacteriota > Picosynechococcus)
Derived from the reference map by orthology, which does not show that the pathway is active here.

Genes:
Lepto7376_2531: allophycocyanin alpha subunit apoprotein [K02092]
Lepto7376_2532: allophycocyanin, beta subunit [K02093]
Lepto7376_2533: CpcD phycobilisome linker domain protein [K02094]
Lepto7376_3327: allophycocyanin alpha-B subunit apoprotein [K02095]
Lepto7376_0650: Phycobilisome linker polypeptide [K02096]
Lepto7376_2900: Phycobilisome linker polypeptide [K02096]
Lepto7376_2654: allophycocyanin, beta subunit [K02097]
Lepto7376_2324: phycocyanin, alpha subunit [K02284]
Lepto7376_2323: phycocyanin, beta subunit [K02285]
Lepto7376_1837: Phycobilisome linker polypeptide [K02286]
Lepto7376_2325: PBS lyase HEAT domain protein repeat-containing protein [K02288; EC 4.4.1.32]
Lepto7376_2326: PBS lyase HEAT domain protein repeat-containing protein [K02289; EC 4.4.1.32]
Lepto7376_2937: Phycobilisome linker polypeptide [K02290]
Lepto7376_1319: Phycobilisome linker polypeptide [K02290]
Lepto7376_0100: Phycobilisome linker polypeptide [K02290]
Lepto7376_0479: Phycobilisome linker polypeptide [K02290]
Lepto7376_0655: Phycocyanin [K05376]
Lepto7376_0654: Phycocyanin [K05377]
Lepto7376_3495: Phycobilisome linker polypeptide [K05378]
Lepto7376_2566: Phycobilisome linker polypeptide [K05378]
Lepto7376_0481: Phycobilisome linker polypeptide [K05378]
Lepto7376_0480: Phycobilisome linker polypeptide [K05379]
Lepto7376_3110: Phycobilisome linker polypeptide [K05380]
Lepto7376_0475: phycoerythrin-associated linker protein, CpeR [K05381]
Lepto7376_0477: Protein of unknown function CpeS/Ycf58 [K05382]
Lepto7376_0476: protein of unknown function DUF1001 [K05383]
Lepto7376_4080: PBS lyase HEAT domain protein repeat-containing protein [K05384]
Lepto7376_4083: PBS lyase HEAT domain protein repeat-containing protein [K05385]
Lepto7376_1198: PBS lyase HEAT domain protein repeat-containing protein [K05386]

Name of this pathway: Photosynthesis - antenna proteins - Leptolyngbya sp. PCC 7376
KEGG pathway lep00196
Class: Metabolism > Energy metabolism
